AGORA2 Edwardsiella tarda DT: Inositol phosphate metabolism
Organism: Edwardsiella tarda DT
10 reactions and 8 genes.

1. D-2,3-Dikety 4-deoxy-epi-inisitol dehydratase (DKDID2), EC 3.7.1.22
   D-2,3-Diketo 4-deoxy-epi-inositol + Water => 5-Deoxy glucuronic acid + proton  (cytosol)
   Genes: ETDT_RS04820

2. 1-Phosphatidyl-1D-Myo-Inositol-3, 4-Bisphosphate 4-Phosphohydrolase (HMR_6549), EC 3.1.3.66
   Water + 1-phosphatidyl-1D-myo-inositol 3,4-bisphosphate(5-) => 1-phosphatidyl-1D-myo-inositol 3-phosphate(3-) + hydrogenphosphate  (cytosol)
   Genes: ETDT_RS15525

3. Phosphatidylinositol-3, 4, 5-Trisphosphate 3-Phosphatase (HMR_6550), EC 3.1.3.67
   Water + 1-phosphatidyl-1D-myo-inositol 3,4-bisphosphate(5-) => 1-phosphatidyl-1D-myo-inositol 4-phosphate(3-) + hydrogenphosphate  (cytosol)
   Genes: WP_035606700.1

4. Inositol-1, 3-Bisphosphate 3-Phosphatase (MI13PP), EC 3.1.3.64
   Water + 1D-myo-Inositol 1,3-bisphosphate => 1D-myo-inositol 1-phosphate(2-) + hydrogenphosphate  (cytosol)
   Genes: WP_035606700.1

5. Myo-Inositol 1-Phosphatase (MI1PP), EC 3.1.3.25
   Water + 1D-myo-inositol 1-phosphate(2-) => myo-inositol + hydrogenphosphate  (cytosol)
   Genes: ETDT_RS10965

6. Inositol-1, 4, 5-Trisphosphate 3-Kinase (MI145PK)
   ATP + 1D-myo-inositol 1,4,5-trisphosphate(6-) => ADP + proton + 1D-myo-inositol 1,3,4,5-tetrakisphosphate(8-)  (cytosol)
   Genes: ETDT_RS02875 or WP_035602588.1

7. Inositol-3, 4-Bisphosphate 4-Phosphatase (MI34PP), EC 3.1.3.66
   Water + 1D-myo-Inositol 3,4-bisphosphate => 1D-myo-inositol 3-phosphate(2-) + hydrogenphosphate  (cytosol)
   Genes: ETDT_RS15525

8. Myo-Inositol 3-Phosphatase (MI3PP), EC 3.1.3.25
   Water + 1D-myo-inositol 3-phosphate(2-) => myo-inositol + hydrogenphosphate  (cytosol)
   Genes: ETDT_RS10965

9. Myo-Inositol 4-Phosphatase (MI4PP), EC 3.1.3.25
   Water + 1D-myo-inositol 4-phosphate(2-) => myo-inositol + hydrogenphosphate  (cytosol)
   Genes: ETDT_RS10965

10. myo-Inositol-hexakisphosphate 6-phosphohydrolase (MINOHPPH)
   Water + myo-inositol hexakisphosphate(12-) <=> myo-inositol 1,3,4,5,6-pentakisphosphate(10-) + hydrogenphosphate  (cytosol)
   Genes: WP_035604703.1 or ETDT_RS09000